1584.0 (lanl/friendlyNets): Glyoxylate and dicarboxylate metabolism
Organism: Lactobacillus delbrueckii
3 reactions and 2 genes.
The model file names no subsystems; reactions are grouped by the subsystem or pathway that their identifiers have in BiGG, VMH, KEGG or MetaCyc, so a group may be only a fragment of its pathway.

- 2-Phosphoglycolate + H2O => Phosphate + Glycolate in the cytosol. 2-Phosphoglycolate phosphohydrolase (EC 3.1.3.18), encoded by UNL39080.1.
- Glycolate + NADP <=> Glyoxalate + NADPH + H+ in the cytosol. Glycolate:NADP+ oxidoreductase (EC 1.1.1.26, 1.1.1.79), encoded by UNL38926.1 or UNL38926.1.
- NAD + Glycolate <=> NADH + Glyoxalate + H+ in the cytosol. Glycolate:NAD+ oxidoreductase (EC 1.1.1.26, 1.1.1.29, 1.1.99.14), encoded by UNL38926.1.